ecModel_batch (SysBioChalmers/EnzymeConstrained_humanModels): Fatty acid activation (endoplasmic reticular) (part 2 of 3)
Organism: Homo sapiens
438 reactions and 4 genes.

150. (No3)
   0.0095785 prot_P33121 [extracellular] + pmet_HMR_2964 [endoplasmic reticulum] => (6Z,9Z)-octadecadienoyl-CoA [endoplasmic reticulum] + AMP [endoplasmic reticulum] + PPi [endoplasmic reticulum]
   Genes: ACSL1

151. (arm)
   AMP + nonadecanoyl-CoA + PPi => pmet_HMR_2965  (endoplasmic reticulum)
   Genes: ACSL4 or ACSL3 or ACSL1

152. (No1)
   0.00023148 prot_O60488 [extracellular] + pmet_HMR_2965 [endoplasmic reticulum] => ATP [endoplasmic reticulum] + CoA [endoplasmic reticulum] + nonadecylic acid [endoplasmic reticulum]
   Genes: ACSL4

153. (reversible) (arm)
   ATP + CoA + nonadecylic acid => pmet_HMR_2965_REV  (endoplasmic reticulum)
   Genes: ACSL4 or ACSL3 or ACSL1

154. (reversible) (No1)
   0.0095785 prot_O60488 [extracellular] + pmet_HMR_2965_REV [endoplasmic reticulum] => AMP [endoplasmic reticulum] + nonadecanoyl-CoA [endoplasmic reticulum] + PPi [endoplasmic reticulum]
   Genes: ACSL4

155. (reversible) (No2)
   0.0095785 prot_O95573 [extracellular] + pmet_HMR_2965_REV [endoplasmic reticulum] => AMP [endoplasmic reticulum] + nonadecanoyl-CoA [endoplasmic reticulum] + PPi [endoplasmic reticulum]
   Genes: ACSL3

156. (reversible) (No3)
   0.0095785 prot_P33121 [extracellular] + pmet_HMR_2965_REV [endoplasmic reticulum] => AMP [endoplasmic reticulum] + nonadecanoyl-CoA [endoplasmic reticulum] + PPi [endoplasmic reticulum]
   Genes: ACSL1

157. (No2)
   0.00023148 prot_O95573 [extracellular] + pmet_HMR_2965 [endoplasmic reticulum] => ATP [endoplasmic reticulum] + CoA [endoplasmic reticulum] + nonadecylic acid [endoplasmic reticulum]
   Genes: ACSL3

158. (No3)
   0.00023148 prot_P33121 [extracellular] + pmet_HMR_2965 [endoplasmic reticulum] => ATP [endoplasmic reticulum] + CoA [endoplasmic reticulum] + nonadecylic acid [endoplasmic reticulum]
   Genes: ACSL1

159. (arm)
   AMP + eicosanoyl-CoA + PPi => pmet_HMR_2966  (endoplasmic reticulum)
   Genes: ACSL4 or ACSL3 or ACSL1

160. (No1)
   0.00023148 prot_O60488 [extracellular] + pmet_HMR_2966 [endoplasmic reticulum] => ATP [endoplasmic reticulum] + CoA [endoplasmic reticulum] + eicosanoate [endoplasmic reticulum]
   Genes: ACSL4

161. (reversible) (arm)
   ATP + CoA + eicosanoate => pmet_HMR_2966_REV  (endoplasmic reticulum)
   Genes: ACSL4 or ACSL3 or ACSL1

162. (reversible) (No1)
   0.0095785 prot_O60488 [extracellular] + pmet_HMR_2966_REV [endoplasmic reticulum] => AMP [endoplasmic reticulum] + eicosanoyl-CoA [endoplasmic reticulum] + PPi [endoplasmic reticulum]
   Genes: ACSL4

163. (reversible) (No2)
   0.0095785 prot_O95573 [extracellular] + pmet_HMR_2966_REV [endoplasmic reticulum] => AMP [endoplasmic reticulum] + eicosanoyl-CoA [endoplasmic reticulum] + PPi [endoplasmic reticulum]
   Genes: ACSL3

164. (reversible) (No3)
   0.0095785 prot_P33121 [extracellular] + pmet_HMR_2966_REV [endoplasmic reticulum] => AMP [endoplasmic reticulum] + eicosanoyl-CoA [endoplasmic reticulum] + PPi [endoplasmic reticulum]
   Genes: ACSL1

165. (No2)
   0.00023148 prot_O95573 [extracellular] + pmet_HMR_2966 [endoplasmic reticulum] => ATP [endoplasmic reticulum] + CoA [endoplasmic reticulum] + eicosanoate [endoplasmic reticulum]
   Genes: ACSL3

166. (No3)
   0.00023148 prot_P33121 [extracellular] + pmet_HMR_2966 [endoplasmic reticulum] => ATP [endoplasmic reticulum] + CoA [endoplasmic reticulum] + eicosanoate [endoplasmic reticulum]
   Genes: ACSL1

167. (arm)
   (11Z)-eicosenoyl-CoA + AMP + PPi => pmet_HMR_2967  (endoplasmic reticulum)
   Genes: ACSL4 or ACSL3 or ACSL1

168. (No1)
   0.00023148 prot_O60488 [extracellular] + pmet_HMR_2967 [endoplasmic reticulum] => ATP [endoplasmic reticulum] + cis-gondoic acid [endoplasmic reticulum] + CoA [endoplasmic reticulum]
   Genes: ACSL4

169. (reversible) (arm)
   ATP + cis-gondoic acid + CoA => pmet_HMR_2967_REV  (endoplasmic reticulum)
   Genes: ACSL4 or ACSL3 or ACSL1

170. (reversible) (No1)
   0.0095785 prot_O60488 [extracellular] + pmet_HMR_2967_REV [endoplasmic reticulum] => (11Z)-eicosenoyl-CoA [endoplasmic reticulum] + AMP [endoplasmic reticulum] + PPi [endoplasmic reticulum]
   Genes: ACSL4

171. (reversible) (No2)
   0.0095785 prot_O95573 [extracellular] + pmet_HMR_2967_REV [endoplasmic reticulum] => (11Z)-eicosenoyl-CoA [endoplasmic reticulum] + AMP [endoplasmic reticulum] + PPi [endoplasmic reticulum]
   Genes: ACSL3

172. (reversible) (No3)
   0.0095785 prot_P33121 [extracellular] + pmet_HMR_2967_REV [endoplasmic reticulum] => (11Z)-eicosenoyl-CoA [endoplasmic reticulum] + AMP [endoplasmic reticulum] + PPi [endoplasmic reticulum]
   Genes: ACSL1

173. (No2)
   0.00023148 prot_O95573 [extracellular] + pmet_HMR_2967 [endoplasmic reticulum] => ATP [endoplasmic reticulum] + cis-gondoic acid [endoplasmic reticulum] + CoA [endoplasmic reticulum]
   Genes: ACSL3

174. (No3)
   0.00023148 prot_P33121 [extracellular] + pmet_HMR_2967 [endoplasmic reticulum] => ATP [endoplasmic reticulum] + cis-gondoic acid [endoplasmic reticulum] + CoA [endoplasmic reticulum]
   Genes: ACSL1

175. (arm)
   (13Z)-eicosenoic acid + ATP + CoA => pmet_HMR_2968  (endoplasmic reticulum)
   Genes: ACSL4 or ACSL3 or ACSL1

176. (No1)
   0.0095785 prot_O60488 [extracellular] + pmet_HMR_2968 [endoplasmic reticulum] => (13Z)-eicosenoyl-CoA [endoplasmic reticulum] + AMP [endoplasmic reticulum] + PPi [endoplasmic reticulum]
   Genes: ACSL4

177. (reversible) (arm)
   (13Z)-eicosenoyl-CoA + AMP + PPi => pmet_HMR_2968_REV  (endoplasmic reticulum)
   Genes: ACSL4 or ACSL3 or ACSL1

178. (reversible) (No1)
   0.00023148 prot_O60488 [extracellular] + pmet_HMR_2968_REV [endoplasmic reticulum] => (13Z)-eicosenoic acid [endoplasmic reticulum] + ATP [endoplasmic reticulum] + CoA [endoplasmic reticulum]
   Genes: ACSL4

179. (reversible) (No2)
   0.00023148 prot_O95573 [extracellular] + pmet_HMR_2968_REV [endoplasmic reticulum] => (13Z)-eicosenoic acid [endoplasmic reticulum] + ATP [endoplasmic reticulum] + CoA [endoplasmic reticulum]
   Genes: ACSL3

180. (reversible) (No3)
   0.00023148 prot_P33121 [extracellular] + pmet_HMR_2968_REV [endoplasmic reticulum] => (13Z)-eicosenoic acid [endoplasmic reticulum] + ATP [endoplasmic reticulum] + CoA [endoplasmic reticulum]
   Genes: ACSL1

181. (No2)
   0.0095785 prot_O95573 [extracellular] + pmet_HMR_2968 [endoplasmic reticulum] => (13Z)-eicosenoyl-CoA [endoplasmic reticulum] + AMP [endoplasmic reticulum] + PPi [endoplasmic reticulum]
   Genes: ACSL3

182. (No3)
   0.0095785 prot_P33121 [extracellular] + pmet_HMR_2968 [endoplasmic reticulum] => (13Z)-eicosenoyl-CoA [endoplasmic reticulum] + AMP [endoplasmic reticulum] + PPi [endoplasmic reticulum]
   Genes: ACSL1

183. (arm)
   9-eicosenoic acid + ATP + CoA => pmet_HMR_2969  (endoplasmic reticulum)
   Genes: ACSL4 or ACSL3 or ACSL1

184. (No1)
   0.0095785 prot_O60488 [extracellular] + pmet_HMR_2969 [endoplasmic reticulum] => 9-eicosenoyl-CoA [endoplasmic reticulum] + AMP [endoplasmic reticulum] + PPi [endoplasmic reticulum]
   Genes: ACSL4

185. (reversible) (arm)
   9-eicosenoyl-CoA + AMP + PPi => pmet_HMR_2969_REV  (endoplasmic reticulum)
   Genes: ACSL4 or ACSL3 or ACSL1

186. (reversible) (No1)
   0.00023148 prot_O60488 [extracellular] + pmet_HMR_2969_REV [endoplasmic reticulum] => 9-eicosenoic acid [endoplasmic reticulum] + ATP [endoplasmic reticulum] + CoA [endoplasmic reticulum]
   Genes: ACSL4

187. (reversible) (No2)
   0.00023148 prot_O95573 [extracellular] + pmet_HMR_2969_REV [endoplasmic reticulum] => 9-eicosenoic acid [endoplasmic reticulum] + ATP [endoplasmic reticulum] + CoA [endoplasmic reticulum]
   Genes: ACSL3

188. (reversible) (No3)
   0.00023148 prot_P33121 [extracellular] + pmet_HMR_2969_REV [endoplasmic reticulum] => 9-eicosenoic acid [endoplasmic reticulum] + ATP [endoplasmic reticulum] + CoA [endoplasmic reticulum]
   Genes: ACSL1

189. (No2)
   0.0095785 prot_O95573 [extracellular] + pmet_HMR_2969 [endoplasmic reticulum] => 9-eicosenoyl-CoA [endoplasmic reticulum] + AMP [endoplasmic reticulum] + PPi [endoplasmic reticulum]
   Genes: ACSL3

190. (No3)
   0.0095785 prot_P33121 [extracellular] + pmet_HMR_2969 [endoplasmic reticulum] => 9-eicosenoyl-CoA [endoplasmic reticulum] + AMP [endoplasmic reticulum] + PPi [endoplasmic reticulum]
   Genes: ACSL1

191. (arm)
   (8Z,11Z)-eicosadienoyl-CoA + AMP + PPi => pmet_HMR_2970  (endoplasmic reticulum)
   Genes: ACSL4 or ACSL3 or ACSL1

192. (No1)
   0.00023148 prot_O60488 [extracellular] + pmet_HMR_2970 [endoplasmic reticulum] => 8,11-eicosadienoic acid [endoplasmic reticulum] + ATP [endoplasmic reticulum] + CoA [endoplasmic reticulum]
   Genes: ACSL4

193. (reversible) (arm)
   8,11-eicosadienoic acid + ATP + CoA => pmet_HMR_2970_REV  (endoplasmic reticulum)
   Genes: ACSL4 or ACSL3 or ACSL1

194. (reversible) (No1)
   0.0095785 prot_O60488 [extracellular] + pmet_HMR_2970_REV [endoplasmic reticulum] => (8Z,11Z)-eicosadienoyl-CoA [endoplasmic reticulum] + AMP [endoplasmic reticulum] + PPi [endoplasmic reticulum]
   Genes: ACSL4

195. (reversible) (No2)
   0.0095785 prot_O95573 [extracellular] + pmet_HMR_2970_REV [endoplasmic reticulum] => (8Z,11Z)-eicosadienoyl-CoA [endoplasmic reticulum] + AMP [endoplasmic reticulum] + PPi [endoplasmic reticulum]
   Genes: ACSL3

196. (reversible) (No3)
   0.0095785 prot_P33121 [extracellular] + pmet_HMR_2970_REV [endoplasmic reticulum] => (8Z,11Z)-eicosadienoyl-CoA [endoplasmic reticulum] + AMP [endoplasmic reticulum] + PPi [endoplasmic reticulum]
   Genes: ACSL1

197. (No2)
   0.00023148 prot_O95573 [extracellular] + pmet_HMR_2970 [endoplasmic reticulum] => 8,11-eicosadienoic acid [endoplasmic reticulum] + ATP [endoplasmic reticulum] + CoA [endoplasmic reticulum]
   Genes: ACSL3

198. (No3)
   0.00023148 prot_P33121 [extracellular] + pmet_HMR_2970 [endoplasmic reticulum] => 8,11-eicosadienoic acid [endoplasmic reticulum] + ATP [endoplasmic reticulum] + CoA [endoplasmic reticulum]
   Genes: ACSL1

199. (arm)
   (5Z,8Z,11Z)-eicosatrienoyl-CoA + AMP + H+ + PPi => pmet_HMR_2971  (endoplasmic reticulum)
   Genes: ACSL4 or ACSL3 or ACSL1

200. (No1)
   0.00023148 prot_O60488 [extracellular] + pmet_HMR_2971 [endoplasmic reticulum] => ATP [endoplasmic reticulum] + CoA [endoplasmic reticulum] + mead acid [endoplasmic reticulum]
   Genes: ACSL4

201. (reversible) (arm)
   ATP + CoA + mead acid => pmet_HMR_2971_REV  (endoplasmic reticulum)
   Genes: ACSL4 or ACSL3 or ACSL1

202. (reversible) (No1)
   0.0095785 prot_O60488 [extracellular] + pmet_HMR_2971_REV [endoplasmic reticulum] => (5Z,8Z,11Z)-eicosatrienoyl-CoA [endoplasmic reticulum] + AMP [endoplasmic reticulum] + H+ [endoplasmic reticulum] + PPi [endoplasmic reticulum]
   Genes: ACSL4

203. (reversible) (No2)
   0.0095785 prot_O95573 [extracellular] + pmet_HMR_2971_REV [endoplasmic reticulum] => (5Z,8Z,11Z)-eicosatrienoyl-CoA [endoplasmic reticulum] + AMP [endoplasmic reticulum] + H+ [endoplasmic reticulum] + PPi [endoplasmic reticulum]
   Genes: ACSL3

204. (reversible) (No3)
   0.0095785 prot_P33121 [extracellular] + pmet_HMR_2971_REV [endoplasmic reticulum] => (5Z,8Z,11Z)-eicosatrienoyl-CoA [endoplasmic reticulum] + AMP [endoplasmic reticulum] + H+ [endoplasmic reticulum] + PPi [endoplasmic reticulum]
   Genes: ACSL1

205. (No2)
   0.00023148 prot_O95573 [extracellular] + pmet_HMR_2971 [endoplasmic reticulum] => ATP [endoplasmic reticulum] + CoA [endoplasmic reticulum] + mead acid [endoplasmic reticulum]
   Genes: ACSL3

206. (No3)
   0.00023148 prot_P33121 [extracellular] + pmet_HMR_2971 [endoplasmic reticulum] => ATP [endoplasmic reticulum] + CoA [endoplasmic reticulum] + mead acid [endoplasmic reticulum]
   Genes: ACSL1

207. (arm)
   AMP + heneicosanoyl-CoA + PPi => pmet_HMR_2972  (endoplasmic reticulum)
   Genes: ACSL4 or ACSL3 or ACSL1

208. (No1)
   0.00023148 prot_O60488 [extracellular] + pmet_HMR_2972 [endoplasmic reticulum] => ATP [endoplasmic reticulum] + CoA [endoplasmic reticulum] + henicosanoic acid [endoplasmic reticulum]
   Genes: ACSL4

209. (reversible) (arm)
   ATP + CoA + henicosanoic acid => pmet_HMR_2972_REV  (endoplasmic reticulum)
   Genes: ACSL4 or ACSL3 or ACSL1

210. (reversible) (No1)
   0.0095785 prot_O60488 [extracellular] + pmet_HMR_2972_REV [endoplasmic reticulum] => AMP [endoplasmic reticulum] + heneicosanoyl-CoA [endoplasmic reticulum] + PPi [endoplasmic reticulum]
   Genes: ACSL4

211. (reversible) (No2)
   0.0095785 prot_O95573 [extracellular] + pmet_HMR_2972_REV [endoplasmic reticulum] => AMP [endoplasmic reticulum] + heneicosanoyl-CoA [endoplasmic reticulum] + PPi [endoplasmic reticulum]
   Genes: ACSL3

212. (reversible) (No3)
   0.0095785 prot_P33121 [extracellular] + pmet_HMR_2972_REV [endoplasmic reticulum] => AMP [endoplasmic reticulum] + heneicosanoyl-CoA [endoplasmic reticulum] + PPi [endoplasmic reticulum]
   Genes: ACSL1

213. (No2)
   0.00023148 prot_O95573 [extracellular] + pmet_HMR_2972 [endoplasmic reticulum] => ATP [endoplasmic reticulum] + CoA [endoplasmic reticulum] + henicosanoic acid [endoplasmic reticulum]
   Genes: ACSL3

214. (No3)
   0.00023148 prot_P33121 [extracellular] + pmet_HMR_2972 [endoplasmic reticulum] => ATP [endoplasmic reticulum] + CoA [endoplasmic reticulum] + henicosanoic acid [endoplasmic reticulum]
   Genes: ACSL1

215. (arm)
   AMP + docosanoyl-CoA + PPi => pmet_HMR_2973  (endoplasmic reticulum)
   Genes: ACSL4 or ACSL3 or ACSL1

216. (No1)
   0.00023148 prot_O60488 [extracellular] + pmet_HMR_2973 [endoplasmic reticulum] => ATP [endoplasmic reticulum] + behenic acid [endoplasmic reticulum] + CoA [endoplasmic reticulum]
   Genes: ACSL4

217. (reversible) (arm)
   ATP + behenic acid + CoA => pmet_HMR_2973_REV  (endoplasmic reticulum)
   Genes: ACSL4 or ACSL3 or ACSL1

218. (reversible) (No1)
   0.0095785 prot_O60488 [extracellular] + pmet_HMR_2973_REV [endoplasmic reticulum] => AMP [endoplasmic reticulum] + docosanoyl-CoA [endoplasmic reticulum] + PPi [endoplasmic reticulum]
   Genes: ACSL4

219. (reversible) (No2)
   0.0095785 prot_O95573 [extracellular] + pmet_HMR_2973_REV [endoplasmic reticulum] => AMP [endoplasmic reticulum] + docosanoyl-CoA [endoplasmic reticulum] + PPi [endoplasmic reticulum]
   Genes: ACSL3

220. (reversible) (No3)
   0.0095785 prot_P33121 [extracellular] + pmet_HMR_2973_REV [endoplasmic reticulum] => AMP [endoplasmic reticulum] + docosanoyl-CoA [endoplasmic reticulum] + PPi [endoplasmic reticulum]
   Genes: ACSL1

221. (No2)
   0.00023148 prot_O95573 [extracellular] + pmet_HMR_2973 [endoplasmic reticulum] => ATP [endoplasmic reticulum] + behenic acid [endoplasmic reticulum] + CoA [endoplasmic reticulum]
   Genes: ACSL3

222. (No3)
   0.00023148 prot_P33121 [extracellular] + pmet_HMR_2973 [endoplasmic reticulum] => ATP [endoplasmic reticulum] + behenic acid [endoplasmic reticulum] + CoA [endoplasmic reticulum]
   Genes: ACSL1

223. (arm)
   (13Z)-docosenoyl-CoA + AMP + PPi => pmet_HMR_2974  (endoplasmic reticulum)
   Genes: ACSL4 or ACSL3 or ACSL1

224. (No1)
   0.00023148 prot_O60488 [extracellular] + pmet_HMR_2974 [endoplasmic reticulum] => ATP [endoplasmic reticulum] + cis-erucic acid [endoplasmic reticulum] + CoA [endoplasmic reticulum]
   Genes: ACSL4

225. (reversible) (arm)
   ATP + cis-erucic acid + CoA => pmet_HMR_2974_REV  (endoplasmic reticulum)
   Genes: ACSL4 or ACSL3 or ACSL1

226. (reversible) (No1)
   0.0095785 prot_O60488 [extracellular] + pmet_HMR_2974_REV [endoplasmic reticulum] => (13Z)-docosenoyl-CoA [endoplasmic reticulum] + AMP [endoplasmic reticulum] + PPi [endoplasmic reticulum]
   Genes: ACSL4

227. (reversible) (No2)
   0.0095785 prot_O95573 [extracellular] + pmet_HMR_2974_REV [endoplasmic reticulum] => (13Z)-docosenoyl-CoA [endoplasmic reticulum] + AMP [endoplasmic reticulum] + PPi [endoplasmic reticulum]
   Genes: ACSL3

228. (reversible) (No3)
   0.0095785 prot_P33121 [extracellular] + pmet_HMR_2974_REV [endoplasmic reticulum] => (13Z)-docosenoyl-CoA [endoplasmic reticulum] + AMP [endoplasmic reticulum] + PPi [endoplasmic reticulum]
   Genes: ACSL1

229. (No2)
   0.00023148 prot_O95573 [extracellular] + pmet_HMR_2974 [endoplasmic reticulum] => ATP [endoplasmic reticulum] + cis-erucic acid [endoplasmic reticulum] + CoA [endoplasmic reticulum]
   Genes: ACSL3

230. (No3)
   0.00023148 prot_P33121 [extracellular] + pmet_HMR_2974 [endoplasmic reticulum] => ATP [endoplasmic reticulum] + cis-erucic acid [endoplasmic reticulum] + CoA [endoplasmic reticulum]
   Genes: ACSL1

231. (arm)
   (11Z)-docosenoyl-CoA + AMP + PPi => pmet_HMR_2975  (endoplasmic reticulum)
   Genes: ACSL4 or ACSL3 or ACSL1

232. (No1)
   0.00023148 prot_O60488 [extracellular] + pmet_HMR_2975 [endoplasmic reticulum] => ATP [endoplasmic reticulum] + cis-cetoleic acid [endoplasmic reticulum] + CoA [endoplasmic reticulum]
   Genes: ACSL4

233. (reversible) (arm)
   ATP + cis-cetoleic acid + CoA => pmet_HMR_2975_REV  (endoplasmic reticulum)
   Genes: ACSL4 or ACSL3 or ACSL1

234. (reversible) (No1)
   0.0095785 prot_O60488 [extracellular] + pmet_HMR_2975_REV [endoplasmic reticulum] => (11Z)-docosenoyl-CoA [endoplasmic reticulum] + AMP [endoplasmic reticulum] + PPi [endoplasmic reticulum]
   Genes: ACSL4

235. (reversible) (No2)
   0.0095785 prot_O95573 [extracellular] + pmet_HMR_2975_REV [endoplasmic reticulum] => (11Z)-docosenoyl-CoA [endoplasmic reticulum] + AMP [endoplasmic reticulum] + PPi [endoplasmic reticulum]
   Genes: ACSL3

236. (reversible) (No3)
   0.0095785 prot_P33121 [extracellular] + pmet_HMR_2975_REV [endoplasmic reticulum] => (11Z)-docosenoyl-CoA [endoplasmic reticulum] + AMP [endoplasmic reticulum] + PPi [endoplasmic reticulum]
   Genes: ACSL1

237. (No2)
   0.00023148 prot_O95573 [extracellular] + pmet_HMR_2975 [endoplasmic reticulum] => ATP [endoplasmic reticulum] + cis-cetoleic acid [endoplasmic reticulum] + CoA [endoplasmic reticulum]
   Genes: ACSL3

238. (No3)
   0.00023148 prot_P33121 [extracellular] + pmet_HMR_2975 [endoplasmic reticulum] => ATP [endoplasmic reticulum] + cis-cetoleic acid [endoplasmic reticulum] + CoA [endoplasmic reticulum]
   Genes: ACSL1

239. (arm)
   AMP + PPi + tricosanoyl-CoA => pmet_HMR_2976  (endoplasmic reticulum)
   Genes: ACSL4 or ACSL3 or ACSL1

240. (No1)
   0.00023148 prot_O60488 [extracellular] + pmet_HMR_2976 [endoplasmic reticulum] => ATP [endoplasmic reticulum] + CoA [endoplasmic reticulum] + tricosanoic acid [endoplasmic reticulum]
   Genes: ACSL4

241. (reversible) (arm)
   ATP + CoA + tricosanoic acid => pmet_HMR_2976_REV  (endoplasmic reticulum)
   Genes: ACSL4 or ACSL3 or ACSL1

242. (reversible) (No1)
   0.0095785 prot_O60488 [extracellular] + pmet_HMR_2976_REV [endoplasmic reticulum] => AMP [endoplasmic reticulum] + PPi [endoplasmic reticulum] + tricosanoyl-CoA [endoplasmic reticulum]
   Genes: ACSL4

243. (reversible) (No2)
   0.0095785 prot_O95573 [extracellular] + pmet_HMR_2976_REV [endoplasmic reticulum] => AMP [endoplasmic reticulum] + PPi [endoplasmic reticulum] + tricosanoyl-CoA [endoplasmic reticulum]
   Genes: ACSL3

244. (reversible) (No3)
   0.0095785 prot_P33121 [extracellular] + pmet_HMR_2976_REV [endoplasmic reticulum] => AMP [endoplasmic reticulum] + PPi [endoplasmic reticulum] + tricosanoyl-CoA [endoplasmic reticulum]
   Genes: ACSL1

245. (No2)
   0.00023148 prot_O95573 [extracellular] + pmet_HMR_2976 [endoplasmic reticulum] => ATP [endoplasmic reticulum] + CoA [endoplasmic reticulum] + tricosanoic acid [endoplasmic reticulum]
   Genes: ACSL3

246. (No3)
   0.00023148 prot_P33121 [extracellular] + pmet_HMR_2976 [endoplasmic reticulum] => ATP [endoplasmic reticulum] + CoA [endoplasmic reticulum] + tricosanoic acid [endoplasmic reticulum]
   Genes: ACSL1

247. (arm)
   AMP + PPi + tetracosanoyl-CoA => pmet_HMR_2977  (endoplasmic reticulum)
   Genes: ACSL4 or ACSL3 or ACSL1

248. (No1)
   0.00023148 prot_O60488 [extracellular] + pmet_HMR_2977 [endoplasmic reticulum] => ATP [endoplasmic reticulum] + CoA [endoplasmic reticulum] + lignocerate [endoplasmic reticulum]
   Genes: ACSL4

249. (reversible) (arm)
   ATP + CoA + lignocerate => pmet_HMR_2977_REV  (endoplasmic reticulum)
   Genes: ACSL4 or ACSL3 or ACSL1

250. (reversible) (No1)
   0.0095785 prot_O60488 [extracellular] + pmet_HMR_2977_REV [endoplasmic reticulum] => AMP [endoplasmic reticulum] + PPi [endoplasmic reticulum] + tetracosanoyl-CoA [endoplasmic reticulum]
   Genes: ACSL4

251. (reversible) (No2)
   0.0095785 prot_O95573 [extracellular] + pmet_HMR_2977_REV [endoplasmic reticulum] => AMP [endoplasmic reticulum] + PPi [endoplasmic reticulum] + tetracosanoyl-CoA [endoplasmic reticulum]
   Genes: ACSL3

252. (reversible) (No3)
   0.0095785 prot_P33121 [extracellular] + pmet_HMR_2977_REV [endoplasmic reticulum] => AMP [endoplasmic reticulum] + PPi [endoplasmic reticulum] + tetracosanoyl-CoA [endoplasmic reticulum]
   Genes: ACSL1

253. (No2)
   0.00023148 prot_O95573 [extracellular] + pmet_HMR_2977 [endoplasmic reticulum] => ATP [endoplasmic reticulum] + CoA [endoplasmic reticulum] + lignocerate [endoplasmic reticulum]
   Genes: ACSL3

254. (No3)
   0.00023148 prot_P33121 [extracellular] + pmet_HMR_2977 [endoplasmic reticulum] => ATP [endoplasmic reticulum] + CoA [endoplasmic reticulum] + lignocerate [endoplasmic reticulum]
   Genes: ACSL1

255. (arm)
   (15Z)-tetracosenoyl-CoA + AMP + PPi => pmet_HMR_2978  (endoplasmic reticulum)
   Genes: ACSL4 or ACSL3 or ACSL1

256. (No1)
   0.00023148 prot_O60488 [extracellular] + pmet_HMR_2978 [endoplasmic reticulum] => ATP [endoplasmic reticulum] + CoA [endoplasmic reticulum] + nervonic acid [endoplasmic reticulum]
   Genes: ACSL4

257. (reversible) (arm)
   ATP + CoA + nervonic acid => pmet_HMR_2978_REV  (endoplasmic reticulum)
   Genes: ACSL4 or ACSL3 or ACSL1

258. (reversible) (No1)
   0.0095785 prot_O60488 [extracellular] + pmet_HMR_2978_REV [endoplasmic reticulum] => (15Z)-tetracosenoyl-CoA [endoplasmic reticulum] + AMP [endoplasmic reticulum] + PPi [endoplasmic reticulum]
   Genes: ACSL4

259. (reversible) (No2)
   0.0095785 prot_O95573 [extracellular] + pmet_HMR_2978_REV [endoplasmic reticulum] => (15Z)-tetracosenoyl-CoA [endoplasmic reticulum] + AMP [endoplasmic reticulum] + PPi [endoplasmic reticulum]
   Genes: ACSL3

260. (reversible) (No3)
   0.0095785 prot_P33121 [extracellular] + pmet_HMR_2978_REV [endoplasmic reticulum] => (15Z)-tetracosenoyl-CoA [endoplasmic reticulum] + AMP [endoplasmic reticulum] + PPi [endoplasmic reticulum]
   Genes: ACSL1

261. (No2)
   0.00023148 prot_O95573 [extracellular] + pmet_HMR_2978 [endoplasmic reticulum] => ATP [endoplasmic reticulum] + CoA [endoplasmic reticulum] + nervonic acid [endoplasmic reticulum]
   Genes: ACSL3

262. (No3)
   0.00023148 prot_P33121 [extracellular] + pmet_HMR_2978 [endoplasmic reticulum] => ATP [endoplasmic reticulum] + CoA [endoplasmic reticulum] + nervonic acid [endoplasmic reticulum]
   Genes: ACSL1

263. (arm)
   AMP + hexacosanoyl-CoA + PPi => pmet_HMR_2979  (endoplasmic reticulum)
   Genes: ACSL4 or ACSL3 or ACSL1

264. (No1)
   0.00023148 prot_O60488 [extracellular] + pmet_HMR_2979 [endoplasmic reticulum] => ATP [endoplasmic reticulum] + cerotic acid [endoplasmic reticulum] + CoA [endoplasmic reticulum]
   Genes: ACSL4

265. (reversible) (arm)
   ATP + cerotic acid + CoA => pmet_HMR_2979_REV  (endoplasmic reticulum)
   Genes: ACSL4 or ACSL3 or ACSL1

266. (reversible) (No1)
   0.0095785 prot_O60488 [extracellular] + pmet_HMR_2979_REV [endoplasmic reticulum] => AMP [endoplasmic reticulum] + hexacosanoyl-CoA [endoplasmic reticulum] + PPi [endoplasmic reticulum]
   Genes: ACSL4

267. (reversible) (No2)
   0.0095785 prot_O95573 [extracellular] + pmet_HMR_2979_REV [endoplasmic reticulum] => AMP [endoplasmic reticulum] + hexacosanoyl-CoA [endoplasmic reticulum] + PPi [endoplasmic reticulum]
   Genes: ACSL3

268. (reversible) (No3)
   0.0095785 prot_P33121 [extracellular] + pmet_HMR_2979_REV [endoplasmic reticulum] => AMP [endoplasmic reticulum] + hexacosanoyl-CoA [endoplasmic reticulum] + PPi [endoplasmic reticulum]
   Genes: ACSL1

269. (No2)
   0.00023148 prot_O95573 [extracellular] + pmet_HMR_2979 [endoplasmic reticulum] => ATP [endoplasmic reticulum] + cerotic acid [endoplasmic reticulum] + CoA [endoplasmic reticulum]
   Genes: ACSL3

270. (No3)
   0.00023148 prot_P33121 [extracellular] + pmet_HMR_2979 [endoplasmic reticulum] => ATP [endoplasmic reticulum] + cerotic acid [endoplasmic reticulum] + CoA [endoplasmic reticulum]
   Genes: ACSL1

271. (arm)
   AMP + hexacosenoyl-CoA + PPi => pmet_HMR_2980  (endoplasmic reticulum)
   Genes: ACSL4 or ACSL3 or ACSL1

272. (No1)
   0.00023148 prot_O60488 [extracellular] + pmet_HMR_2980 [endoplasmic reticulum] => ATP [endoplasmic reticulum] + CoA [endoplasmic reticulum] + ximenic acid [endoplasmic reticulum]
   Genes: ACSL4

273. (reversible) (arm)
   ATP + CoA + ximenic acid => pmet_HMR_2980_REV  (endoplasmic reticulum)
   Genes: ACSL4 or ACSL3 or ACSL1

274. (reversible) (No1)
   0.0095785 prot_O60488 [extracellular] + pmet_HMR_2980_REV [endoplasmic reticulum] => AMP [endoplasmic reticulum] + hexacosenoyl-CoA [endoplasmic reticulum] + PPi [endoplasmic reticulum]
   Genes: ACSL4

275. (reversible) (No2)
   0.0095785 prot_O95573 [extracellular] + pmet_HMR_2980_REV [endoplasmic reticulum] => AMP [endoplasmic reticulum] + hexacosenoyl-CoA [endoplasmic reticulum] + PPi [endoplasmic reticulum]
   Genes: ACSL3

276. (reversible) (No3)
   0.0095785 prot_P33121 [extracellular] + pmet_HMR_2980_REV [endoplasmic reticulum] => AMP [endoplasmic reticulum] + hexacosenoyl-CoA [endoplasmic reticulum] + PPi [endoplasmic reticulum]
   Genes: ACSL1

277. (No2)
   0.00023148 prot_O95573 [extracellular] + pmet_HMR_2980 [endoplasmic reticulum] => ATP [endoplasmic reticulum] + CoA [endoplasmic reticulum] + ximenic acid [endoplasmic reticulum]
   Genes: ACSL3

278. (No3)
   0.00023148 prot_P33121 [extracellular] + pmet_HMR_2980 [endoplasmic reticulum] => ATP [endoplasmic reticulum] + CoA [endoplasmic reticulum] + ximenic acid [endoplasmic reticulum]
   Genes: ACSL1

279. (arm)
   AMP + linolenoyl-CoA + PPi => pmet_HMR_2981  (endoplasmic reticulum)
   Genes: ACSL4 or ACSL3 or ACSL1

280. (No1)
   0.00023148 prot_O60488 [extracellular] + pmet_HMR_2981 [endoplasmic reticulum] => ATP [endoplasmic reticulum] + CoA [endoplasmic reticulum] + linolenate [endoplasmic reticulum]
   Genes: ACSL4

281. (reversible) (arm)
   ATP + CoA + linolenate => pmet_HMR_2981_REV  (endoplasmic reticulum)
   Genes: ACSL4 or ACSL3 or ACSL1

282. (reversible) (No1)
   0.0095785 prot_O60488 [extracellular] + pmet_HMR_2981_REV [endoplasmic reticulum] => AMP [endoplasmic reticulum] + linolenoyl-CoA [endoplasmic reticulum] + PPi [endoplasmic reticulum]
   Genes: ACSL4

283. (reversible) (No2)
   0.0095785 prot_O95573 [extracellular] + pmet_HMR_2981_REV [endoplasmic reticulum] => AMP [endoplasmic reticulum] + linolenoyl-CoA [endoplasmic reticulum] + PPi [endoplasmic reticulum]
   Genes: ACSL3

284. (reversible) (No3)
   0.0095785 prot_P33121 [extracellular] + pmet_HMR_2981_REV [endoplasmic reticulum] => AMP [endoplasmic reticulum] + linolenoyl-CoA [endoplasmic reticulum] + PPi [endoplasmic reticulum]
   Genes: ACSL1

285. (No2)
   0.00023148 prot_O95573 [extracellular] + pmet_HMR_2981 [endoplasmic reticulum] => ATP [endoplasmic reticulum] + CoA [endoplasmic reticulum] + linolenate [endoplasmic reticulum]
   Genes: ACSL3

286. (No3)
   0.00023148 prot_P33121 [extracellular] + pmet_HMR_2981 [endoplasmic reticulum] => ATP [endoplasmic reticulum] + CoA [endoplasmic reticulum] + linolenate [endoplasmic reticulum]
   Genes: ACSL1

287. (arm)
   (6Z,9Z,12Z,15Z)-octadecatetraenoyl-CoA + AMP + PPi => pmet_HMR_2982  (endoplasmic reticulum)
   Genes: ACSL4 or ACSL3 or ACSL1

288. (No1)
   0.00023148 prot_O60488 [extracellular] + pmet_HMR_2982 [endoplasmic reticulum] => ATP [endoplasmic reticulum] + CoA [endoplasmic reticulum] + stearidonic acid [endoplasmic reticulum]
   Genes: ACSL4

289. (reversible) (arm)
   ATP + CoA + stearidonic acid => pmet_HMR_2982_REV  (endoplasmic reticulum)
   Genes: ACSL4 or ACSL3 or ACSL1

290. (reversible) (No1)
   0.0095785 prot_O60488 [extracellular] + pmet_HMR_2982_REV [endoplasmic reticulum] => (6Z,9Z,12Z,15Z)-octadecatetraenoyl-CoA [endoplasmic reticulum] + AMP [endoplasmic reticulum] + PPi [endoplasmic reticulum]
   Genes: ACSL4

291. (reversible) (No2)
   0.0095785 prot_O95573 [extracellular] + pmet_HMR_2982_REV [endoplasmic reticulum] => (6Z,9Z,12Z,15Z)-octadecatetraenoyl-CoA [endoplasmic reticulum] + AMP [endoplasmic reticulum] + PPi [endoplasmic reticulum]
   Genes: ACSL3

292. (reversible) (No3)
   0.0095785 prot_P33121 [extracellular] + pmet_HMR_2982_REV [endoplasmic reticulum] => (6Z,9Z,12Z,15Z)-octadecatetraenoyl-CoA [endoplasmic reticulum] + AMP [endoplasmic reticulum] + PPi [endoplasmic reticulum]
   Genes: ACSL1

293. (No2)
   0.00023148 prot_O95573 [extracellular] + pmet_HMR_2982 [endoplasmic reticulum] => ATP [endoplasmic reticulum] + CoA [endoplasmic reticulum] + stearidonic acid [endoplasmic reticulum]
   Genes: ACSL3

294. (No3)
   0.00023148 prot_P33121 [extracellular] + pmet_HMR_2982 [endoplasmic reticulum] => ATP [endoplasmic reticulum] + CoA [endoplasmic reticulum] + stearidonic acid [endoplasmic reticulum]
   Genes: ACSL1

295. (arm)
   (8Z,11Z,14Z,17Z)-eicosatetraenoyl-CoA + AMP + PPi => pmet_HMR_2983  (endoplasmic reticulum)
   Genes: ACSL4 or ACSL3 or ACSL1

296. (No1)
   0.00023148 prot_O60488 [extracellular] + pmet_HMR_2983 [endoplasmic reticulum] => ATP [endoplasmic reticulum] + CoA [endoplasmic reticulum] + omega-3-arachidonic acid [endoplasmic reticulum]
   Genes: ACSL4

297. (reversible) (arm)
   ATP + CoA + omega-3-arachidonic acid => pmet_HMR_2983_REV  (endoplasmic reticulum)
   Genes: ACSL4 or ACSL3 or ACSL1

298. (reversible) (No1)
   0.0095785 prot_O60488 [extracellular] + pmet_HMR_2983_REV [endoplasmic reticulum] => (8Z,11Z,14Z,17Z)-eicosatetraenoyl-CoA [endoplasmic reticulum] + AMP [endoplasmic reticulum] + PPi [endoplasmic reticulum]
   Genes: ACSL4